Propanoate metabolism in an organism or community that the file does not name
Subsystem of Terrisporobacter.1_gf (freiburgermsu/MSCommunity), a genome-scale metabolic model of an organism or community that the file does not name. It holds 5 reactions and 4 genes.
The model file names no subsystems; reactions are grouped by the subsystem or pathway that their identifiers have in BiGG, VMH, KEGG or MetaCyc, so a group may be only a fragment of its pathway.

1. glycerone-phosphate phosphate-lyase (methylglyoxal-forming) (rxn00748_c0), EC 4.2.3.3
   Glycerone-phosphate -> Phosphate + 2-Oxopropanal  (cytosol)
   Genes: a039c1ac15b3f4bc5cf1db8a5f1cc0fd_2829

2. aldose reductase (methylglyoxal) (rxn01832_c0), EC 1.1.1.-
   NADPH + H+ + 2-Oxopropanal <-> NADP + Acetol  (cytosol)
   Genes: a039c1ac15b3f4bc5cf1db8a5f1cc0fd_1285

3. propanoyl-CoA:phosphate propanoyltransferase (rxn00670_c0), EC 2.3.1.-, 2.3.1.222, 2.3.1.8
   Phosphate + Propionyl-CoA <-> CoA + Propionyl phosphate  (cytosol)
   Genes: a039c1ac15b3f4bc5cf1db8a5f1cc0fd_3319

4. Propane-1,3-diol:NAD+ 1-oxidoreductase (rxn01710_c0), EC 1.1.1.1, 1.1.1.202
   NADH + H+ + Propanal <-> NAD + Optal  (cytosol)
   Genes: a039c1ac15b3f4bc5cf1db8a5f1cc0fd_7

5. 1-aminocyclopropane-1-carboxylate aminohydrolase (isomerizing) (rxn00738_c0), EC 3.5.99.7, 4.1.99.4-
   NH3 + 2-Oxobutyrate -> 1-Aminocyclopropane-1-carboxylate + H2O  (cytosol)

Genes: a039c1ac15b3f4bc5cf1db8a5f1cc0fd_2829, a039c1ac15b3f4bc5cf1db8a5f1cc0fd_3319, a039c1ac15b3f4bc5cf1db8a5f1cc0fd_1285, a039c1ac15b3f4bc5cf1db8a5f1cc0fd_7